A KEGG organism pathway
Organism: Bacillus licheniformis DSM 13 = ATCC 14580 (Prokaryotes > Bacteria > Bacilli > Bacillus)
Projected from a reference pathway through KEGG orthologs, so not all of it need apply to this organism.

[Reaction sequence 1]
1. 5-Phospho-alpha-D-ribose 1-diphosphate <=> 1-(5-Phospho-D-ribosyl)-ATP. 1-(5-Phospho-D-ribosyl)-ATP + Diphosphate <=> ATP + 5-Phospho-alpha-D-ribose 1-diphosphate (R01071, EC 2.4.2.17). Catalysed by ATP phosphoribosyltransferase: hisG (BLi03737); ATP phosphoribosyltransferase regulatory subunit: hisZ (BLi03738).
2. 1-(5-Phospho-D-ribosyl)-ATP => Phosphoribosyl-AMP. 1-(5-Phospho-D-ribosyl)-ATP + H2O <=> Phosphoribosyl-AMP + Diphosphate (R04035, EC 3.6.1.31). Catalysed by phosphoribosyl-AMP cyclohydrolase / phosphoribosyl-ATP pyrophosphohydrolase: hisI (BLi03731).
3. Phosphoribosyl-AMP => 5-(5-Phospho-D-ribosylaminoformimino)-1-(5-phosphoribosyl)-imidazole-4-carboxamide. Phosphoribosyl-AMP + H2O <=> 5-(5-Phospho-D-ribosylaminoformimino)-1-(5-phosphoribosyl)-imidazole-4-carboxamide (R04037, EC 3.5.4.19). Catalysed by phosphoribosyl-AMP cyclohydrolase / phosphoribosyl-ATP pyrophosphohydrolase: hisI.
4. 5-(5-Phospho-D-ribosylaminoformimino)-1-(5-phosphoribosyl)-imidazole-4-carboxamide <=> N-(5'-Phospho-D-1'-ribulosylformimino)-5-amino-1-(5''-phospho-D-ribosyl)-4-imidazolecarboxamide (R04640, EC 5.3.1.16). Catalysed by phosphoribosylformimino-5-aminoimidazole carboxamide ribotide isomerase: hisA (BLi03733).
5. N-(5'-Phospho-D-1'-ribulosylformimino)-5-amino-1-(5''-phospho-D-ribosyl)-4-imidazolecarboxamide => D-erythro-1-(Imidazol-4-yl)glycerol 3-phosphate. N-(5'-Phospho-D-1'-ribulosylformimino)-5-amino-1-(5''-phospho-D-ribosyl)-4-imidazolecarboxamide + L-Glutamine <=> D-erythro-1-(Imidazol-4-yl)glycerol 3-phosphate + 1-(5'-Phosphoribosyl)-5-amino-4-imidazolecarboxamide + L-Glutamate (R04558, EC 4.3.2.10). Catalysed by imidazole glycerol-phosphate synthase subunit HisF: hisF (BLi03732); imidazole glycerol-phosphate synthase subunit HisH: hisH (BLi03734).
6. D-erythro-1-(Imidazol-4-yl)glycerol 3-phosphate => 3-(Imidazol-4-yl)-2-oxopropyl phosphate. D-erythro-1-(Imidazol-4-yl)glycerol 3-phosphate <=> 3-(Imidazol-4-yl)-2-oxopropyl phosphate + H2O (R03457, EC 4.2.1.19). Catalysed by imidazoleglycerol-phosphate dehydratase: hisB (BLi03735).
7. 3-(Imidazol-4-yl)-2-oxopropyl phosphate <=> L-Histidinol phosphate. L-Histidinol phosphate + 2-Oxoglutarate <=> 3-(Imidazol-4-yl)-2-oxopropyl phosphate + L-Glutamate (R03243, EC 2.6.1.9). Catalysed by histidinol-phosphate aminotransferase: hisC (BLi02397).
8. L-Histidinol phosphate => L-Histidinol. L-Histidinol phosphate + H2O <=> L-Histidinol + Orthophosphate (R03013, EC 3.1.3.15). Catalysed by histidinol-phosphatase (PHP family): hisJ (BLi03106).
9. L-Histidinol => L-Histidinal. L-Histidinol + NAD+ <=> L-Histidinal + NADH + H+ (R03012, EC 1.1.1.23). Catalysed by histidinol dehydrogenase: hisD (BLi03736).
10. L-Histidinal => L-Histidine. L-Histidinal + H2O + NAD+ <=> L-Histidine + NADH + H+ (R01163, EC 1.1.1.23). Catalysed by histidinol dehydrogenase: hisD.

[Further reactions]
Imidazole-4-acetaldehyde => Imidazole-4-acetate. Imidazole-4-acetaldehyde + NAD+ + H2O <=> Imidazole-4-acetate + NADH + H+ (R04065, EC 1.2.1.3). Catalysed by aldehyde dehydrogenase (NAD+): dhaS (BLi02249), ywdH (BLi04011).

This pathway is Histidine metabolism - Bacillus licheniformis DSM 13 = ATCC 14580.
KEGG pathway bld00340
Class: Metabolism > Amino acid metabolism

[Modules complete in this genome]
Histidine biosynthesis, PRPP => histidine (M00026)
